Urea cycle in Escherichia coli O103H25 str CVM9340
Subsystem of AGORA2 Escherichia coli O103H25 str CVM9340, a genome-scale metabolic model of Escherichia coli O103H25 str CVM9340, version 2.01. It holds 9 reactions and 21 genes.

reaction | equation | compartment | EC | gene rule | PMID
ACGS: N-acetylglutamate synthase | Acetyl-CoA + L-glutamate → N-acetyl-L-glutamate(2-) + CoA + H+ | cytosol | 2.3.1.1 | 1165940.3.100_1.peg | -
ACODAr: Acetylornithine deacetylase, reversible | N(2)-acetyl-L-ornithine + H2O ⇌ Acetate + Ornithine | cytosol | 3.5.1.14, 3.5.1.16 | 1165940.3.1979_8.peg or 1165940.3.3421_10.peg or 1165940.3.3650_14.peg or 1165940.3.4269_14.peg | -
GLYAMDTRc: Glycine Amidinotransferase, Cytosolic | L-arginine + Glycine ⇌ guanidinoacetic acid + Ornithine | cytosol | 2.1.4.1 | BD78_RS11115 or BD78_RS06790 or WP_001003723.1 or BD78_RS12440 or WP_000130189.1 or BD78_RS23415 | -
OCBT: ornithine carbamoyltransferase | Carbamoyl phosphate + Ornithine ⇌ L-citrulline + H+ + phosphate | cytosol | 2.1.3.3 | 1165940.3.1254_21.peg | -
ORNDC: Ornithine Decarboxylase | H+ + Ornithine → CO2 + Putrescine | cytosol | 4.1.1.17 | (BD78_RS13155 or WP_000839800.1 or BD78_RS06185 or WP_001443479.1) or (WP_001120706.1 or BD78_RS25025) | -
SPMS: Spermidine Synthase | S-Adenosylmethioninamine + Putrescine → 5-Methylthioadenosine + H+ + Spermidine | cytosol | 2.5.1.16 | BD78_RS09660 | -
AGPR: N-acetyl-g-glutamyl-phosphate reductase | 2-acetamido-5-oxopentanoate + NADP+ + phosphate ⇌ N-acetyl-L-gamma-glutamyl phosphate(3-) + H+ + NADPH | cytosol | 1.2.1.38 | 1165940.3.4134.peg | -
G5SADs: L-Glutamate 5-Semialdehyde Dehydratase (Spontaneous) | L-Glutamate 5-semialdehyde → 1-Pyrroline-5-carboxylate + H2O + H+ | cytosol | - | - | -
r0156: L-Glutamine:Pyruvate Aminotransferase | L-glutamine + Pyruvate → 2-oxoglutaramate + L-alanine | cytosol | 2.6.1.15 | WP_000069259.1 | -